Cardiolipin Biosynthesis CL(15:1(9Z)/15:1(11Z)/16:1(11Z)/22:0) (SMP0011287, PW012145)

Organism: Saccharomyces cerevisiae
Category: Metabolic

Reactions and transport
1. Hydrogen Ion + Glycerone phosphate + NADPH => NADP + Glycerol 3-phosphate
2. (2E)-Hexadecenoyl-CoA + Glycerol 3-phosphate => Coenzyme A + 1-palmitoylglycerol 3-phosphate; enzyme: Glycerol-3-phosphate O-acyltransferase (GPT2, SCT1)
3. Palmityl-CoA + 1-palmitoylglycerol 3-phosphate => Coenzyme A + PA(15:1(9Z)/15:1(11Z)); enzyme: oleoyl-CoA: lysophosphatidate acyltransferase (LOA1, ALE1, TGL4, SLC1, TGL5)
4. Transport: PA(15:1(9Z)/15:1(11Z)) [Mitochondrial Outer Membrane] => PA(15:1(9Z)/15:1(11Z)) [Inner Membrane]; transporter: Ups1/Mdm35p heterodimer (UPS1, MDM35)
5. Transport: PA(15:1(9Z)/15:1(11Z)) [Endoplasmic Reticulum] => PA(15:1(9Z)/15:1(11Z)) [Mitochondrial Outer Membrane]; transporter: ERMES COMPLEX (MMM1, MDM12, MDM10, MDM34)
6. PA(15:1(9Z)/15:1(11Z)) + Cytidine triphosphate + Hydrogen Ion => CDP-DG(15:1(9Z)/15:1(11Z)) + Pyrophosphate; enzyme: Phosphatidate cytidylyltransferase (CDS1, TAM41); EC 2.7.7.41
7. CDP-DG(15:1(9Z)/15:1(11Z)) + Glycerol 3-phosphate => Cytidine monophosphate + Hydrogen Ion + PGP(15:1(9Z)/15:1(11Z)); enzyme: CDP-diacylglycerol--glycerol-3-phosphate 3-phosphatidyltransferase (PGS1); EC 2.7.8.5
8. Water + PGP(15:1(9Z)/15:1(11Z)) => PG(15:1(9Z)/15:1(11Z)) + Phosphate; enzyme: Phosphatidylglycerophosphatase GEP4, mitochondrial (GEP4); EC 3.1.3.27
9. PG(15:1(9Z)/15:1(11Z)) + CDP-DG(16:1(11Z)/22:0) => Cytidine monophosphate + CL(15:1(9Z)/15:1(11Z)/16:1(11Z)/22:0) + Hydrogen Ion; enzyme: Cardiolipin synthase (CMP-forming) (CRD1); EC 2.7.8.41
10. CL(15:1(9Z)/15:1(11Z)/16:1(11Z)/22:0) => CL(15:1(9Z)/15:1(11Z)/16:1(11Z)/22:0) (the change is not specified)
11. CL(15:1(9Z)/15:1(11Z)/16:1(11Z)/22:0) => 1-MLCL(0:0/16:0/16:0/16:0); enzyme: lipase Cldp1 (CENPK1137D_3078)
12. 1-MLCL(0:0/16:0/16:0/16:0) => 2-MLCL(16:0/16:0/16:0/0:0)
13. 2-MLCL(16:0/16:0/16:0/0:0) => 2-MLCL(16:0/16:0/16:0/0:0) (the change is not specified)
14. 2-MLCL(16:0/16:0/16:0/0:0) => CL(15:1(9Z)/15:1(11Z)/16:1(11Z)/22:0); enzyme: transacylase Taz1p (CENPK1137D_1833)

Proteins
Glycerol-3-phosphate O-acyltransferase 2 (GPT2, P36148); Glycerol-3-phosphate O-acyltransferase 1 (SCT1, P32784); acyl-CoA:lyso-phospholipid acyltransferase (ALE1, Q08548); Probable 1-acyl-sn-glycerol-3-phosphate acyltransferase (SLC1, P33333); Lipase 4 (TGL4, P36165); Lysophosphatidic acid:oleoyl-CoA acyltransferase 1 (LOA1, Q06508); Lipase 5 (TGL5, Q12043); CDP-diacylglycerol--glycerol-3-phosphate 3-phosphatidyltransferase (PGS1, P25578); Phosphatidate cytidylyltransferase, mitochondrial (TAM41, P53230); Phosphatidylglycerophosphatase GEP4, mitochondrial (GEP4, P38812); Protein UPS1, mitochondrial (UPS1, Q05776); Mitochondrial distribution and morphology protein 34 (MDM34, P53083); Phosphatidate cytidylyltransferase (CDS1, P38221); Mitochondrial distribution and morphology protein 35 (MDM35, O60200); Maintenance of mitochondrial morphology protein 1 (MMM1, P41800); Mitochondrial distribution and morphology protein 10 (MDM10, P18409); Mitochondrial distribution and morphology protein 12 (MDM12, Q92328); Cardiolipin synthase (CMP-forming) (CRD1, Q07560); lipase Cldp1 (CENPK1137D_3078, N1P9W4); transacylase Taz1p (CENPK1137D_1833, N1NWI7)

Metabolites
(2E)-Hexadecenoyl-CoA; 1-MLCL(0:0/16:0/16:0/16:0); 1-palmitoylglycerol 3-phosphate; 2-MLCL(16:0/16:0/16:0/0:0); CDP-DG(15:1(9Z)/15:1(11Z)); CDP-DG(16:1(11Z)/22:0); CL(15:1(9Z)/15:1(11Z)/16:1(11Z)/22:0); Coenzyme A; Cytidine monophosphate; Cytidine triphosphate; Glycerol 3-phosphate; Glycerone phosphate; Hydrogen Ion; NADP; NADPH; PA(15:1(9Z)/15:1(11Z)); PG(15:1(9Z)/15:1(11Z)); PGP(15:1(9Z)/15:1(11Z)); Palmityl-CoA; Phosphate; Pyrophosphate; Water

Summary
The biosynthesis of cardiolipin (CL) begins in the endoplasmic reticulum. Glycerone phosphate interacts with an NADPH resulting in the release of NADP and glycerol 3-phosphate. Glycerol 3-phosphate reacts with glycerol-3-phosphate O-acyltransferase resulting in the release of 1-acyl-sn-glycerol 3-phosphate (lysophosphatidic acid or LysoPA). The resulting compound reacts with an acyl-CoA via lysophosphatidate acyltransferase, resulting in the release of a phosphatidic acid (PA or 1,2-diacyl-sn-glycerol 3-phosphate). Phosphatidic acid is transported to the mitochondrial outer membrane. Once in, it gets transported into the mitochondrial inner membrane. The phosphatidic acid reacts with cytidine triphosphate through a phosphatidate cytidyltransferase resulting in the release of a CDP-diacylglycerol (CDP-DG). The resulting compound reacts with a glycerol 3-phosphate through a CDP-diacylglycerol-glycerol-3-phosphate 3-phosphatidyltransferase resulting in the release of cytidine monophosphate and phosphatidylglycerophosphate (PGP). PGP reacts with phosphatidylglycerophosphatase GEP4 resulting in the release of phosphatidylglycerol (PG). PG reacts with a CDP-DG through a cardiolipin synthase resulting in the release of CL and cytidine monophosphate. Cardiolipin remodelling begins with the removal of an acyl chain to form 1-monolysocardiolipin (1-MLCL) via the lipase Cld1p. This is followed by the enzyme Taz1p transferring an acyl chain from a phospholipid (e.g. phosphatidylcholine) to reform cardiolipin.